Pathway: 2-Oxocarboxylic acid metabolism - Agarivorans sediminis
KEGG pathway agz01210
Organism: Agarivorans sediminis (Prokaryotes > Bacteria > other Gammaproteobacteria > Agarivorans)
Genes are placed on KEGG's reference pathway by orthology. The organism may not use every step.
Class: Pathway map

2-Oxocarboxylic acids, also called 2-oxo acids and alpha-keto acids, are the most elementary set of metabolites that includes pyruvate (2-oxopropanoate), 2-oxobutanoate, oxaloacetate (2-oxosuccinate) and 2-oxoglutarate. This diagram illustrates the architecture of chain extension and modification reaction modules for 2-oxocarboxylic acids. The chain extension module RM001 is a tricarboxylic pathway where acetyl-CoA derived carbon is used to extend the chain length by one. The chain modification modules RM002 (including RM032) and RM033, together with a reductive amination step (RC00006 or RC00036), generate basic and branched-chain amino acids, respectively. The modification module RM030 is used in the biosynthesis of glucosinolates, a class of plant secondary metabolites, for conversion to oxime followed by addition of thio-glucose moiety. Furthermore, the chain extension from 2-oxoadipate to 2-oxosuberate is followed by coenzyme B biosynthesis in methonogenic archaea.

Valine/isoleucine biosynthesis, pyruvate => valine / 2-oxobutanoate => isoleucine (module M00019, complete in this genome)
1. Pyruvate => (S)-2-Acetolactate. (S)-2-Acetolactate + CO2 <=> 2 Pyruvate (R00226, EC 2.2.1.6). Catalysed by acetolactate synthase I/II/III large subunit: ilvG (M0C34_01780), M0C34_17525; acetolactate synthase I/III small subunit: ilvN (M0C34_17520); acetolactate synthase II small subunit: ilvM (M0C34_01775).
2. (S)-2-Acetolactate <=> 3-Hydroxy-3-methyl-2-oxobutanoic acid (R05071, EC 1.1.1.86). Catalysed by ketol-acid reductoisomerase: ilvC (M0C34_19155).
3. 3-Hydroxy-3-methyl-2-oxobutanoic acid => (R)-2,3-Dihydroxy-3-methylbutanoate. (R)-2,3-Dihydroxy-3-methylbutanoate + NADP+ <=> 3-Hydroxy-3-methyl-2-oxobutanoic acid + NADPH + H+ (R04440, EC 1.1.1.86). Catalysed by ketol-acid reductoisomerase: ilvC.
Alternative to steps 2-3: (S)-2-Acetolactate => (R)-2,3-Dihydroxy-3-methylbutanoate. (R)-2,3-Dihydroxy-3-methylbutanoate + NADP+ <=> (S)-2-Acetolactate + NADPH + H+ (R04439, EC 1.1.1.86). Catalysed by ketol-acid reductoisomerase: ilvC.
4. (R)-2,3-Dihydroxy-3-methylbutanoate => 3-Methyl-2-oxobutanoic acid. (R)-2,3-Dihydroxy-3-methylbutanoate <=> 3-Methyl-2-oxobutanoic acid + H2O (R04441, EC 4.2.1.9). Catalysed by dihydroxy-acid dehydratase: ilvD (M0C34_01770).
5. 3-Methyl-2-oxobutanoic acid <=> L-Valine. L-Valine + 2-Oxoglutarate <=> 3-Methyl-2-oxobutanoic acid + L-Glutamate (R01214, EC 2.6.1.42). Catalysed by branched-chain amino acid aminotransferase: M0C34_14810.
6. New starting compound: 2-Oxobutanoate => (S)-2-Aceto-2-hydroxybutanoate. Pyruvate + 2-Oxobutanoate <=> (S)-2-Aceto-2-hydroxybutanoate + CO2 (R08648, EC 2.2.1.6). Catalysed by acetolactate synthase I/II/III large subunit: ilvG, M0C34_17525; acetolactate synthase I/III small subunit: ilvN; acetolactate synthase II small subunit: ilvM.
7. (S)-2-Aceto-2-hydroxybutanoate <=> (R)-3-Hydroxy-3-methyl-2-oxopentanoate (R05069, EC 1.1.1.86). Catalysed by ketol-acid reductoisomerase: ilvC.
8. (R)-3-Hydroxy-3-methyl-2-oxopentanoate => (R)-2,3-Dihydroxy-3-methylpentanoate. (R)-2,3-Dihydroxy-3-methylpentanoate + NADP+ <=> (R)-3-Hydroxy-3-methyl-2-oxopentanoate + NADPH + H+ (R05068, EC 1.1.1.86). Catalysed by ketol-acid reductoisomerase: ilvC.
9. (R)-2,3-Dihydroxy-3-methylpentanoate => (S)-3-Methyl-2-oxopentanoic acid. (R)-2,3-Dihydroxy-3-methylpentanoate <=> (S)-3-Methyl-2-oxopentanoic acid + H2O (R05070, EC 4.2.1.9). Catalysed by dihydroxy-acid dehydratase: ilvD.
10. (S)-3-Methyl-2-oxopentanoic acid <=> L-Isoleucine. L-Isoleucine + 2-Oxoglutarate <=> (S)-3-Methyl-2-oxopentanoic acid + L-Glutamate (R02199, EC 2.6.1.42). Catalysed by branched-chain amino acid aminotransferase: M0C34_14810.

Citrate cycle, first carbon oxidation, oxaloacetate => 2-oxoglutarate (module M00010, complete in this genome)
1. Oxaloacetate + Acetyl-CoA => Citrate. Citrate + CoA <=> Acetyl-CoA + H2O + Oxaloacetate (R00351, EC 2.3.3.1, 2.3.3.5). Catalysed by citrate synthase: M0C34_11310; 2-methylcitrate synthase: prpC (M0C34_00340).
2. Citrate => Isocitrate. Citrate <=> cis-Aconitate + H2O (R01325, EC 4.2.1.3). Catalysed by aconitate hydratase 2 / 2-methylisocitrate dehydratase: acnB (M0C34_17020). Then: Isocitrate <=> cis-Aconitate + H2O (R01900, EC 4.2.1.3). Catalysed by aconitate hydratase 2 / 2-methylisocitrate dehydratase: acnB. Alternatively: Citrate <=> Isocitrate (R01324, EC 4.2.1.3). Catalysed by aconitate hydratase 2 / 2-methylisocitrate dehydratase: acnB.
3. Isocitrate => 2-Oxoglutarate. Isocitrate + NADP+ <=> Oxalosuccinate + NADPH + H+ (R01899, EC 1.1.1.42). Catalysed by isocitrate dehydrogenase: icd (M0C34_04565), M0C34_08440. Then: Oxalosuccinate <=> 2-Oxoglutarate + CO2 (R00268, EC 1.1.1.42). Catalysed by isocitrate dehydrogenase: icd, M0C34_08440. Alternatively: Isocitrate + NADP+ <=> 2-Oxoglutarate + CO2 + NADPH + H+ (R00267, EC 1.1.1.42). Catalysed by isocitrate dehydrogenase: icd, M0C34_08440. Alternatively: Isocitrate + NAD+ <=> 2-Oxoglutarate + CO2 + NADH + H+ (R00709, EC 1.1.1.41). Catalysed by isocitrate dehydrogenase (NAD+): M0C34_13075.

Isoleucine biosynthesis, pyruvate => 2-oxobutanoate (module M00535, complete in this genome)
1. Pyruvate => (R)-2-Methylmalate. Acetyl-CoA + Pyruvate + H2O <=> (R)-2-Methylmalate + CoA (R07399, EC 2.3.3.21). Catalysed by (R)-citramalate synthase: M0C34_09100.
2. (R)-2-Methylmalate => 2-Methylmaleate. (R)-2-Methylmalate <=> 2-Methylmaleate + H2O (R03896, EC 4.2.1.35). Catalysed by 3-isopropylmalate/(R)-2-methylmalate dehydratase large subunit: leuC (M0C34_09110); 3-isopropylmalate/(R)-2-methylmalate dehydratase small subunit: leuD (M0C34_09105).
3. 2-Methylmaleate => D-erythro-3-Methylmalate. 2-Methylmaleate + H2O <=> D-erythro-3-Methylmalate (R03898, EC 4.2.1.35). Catalysed by 3-isopropylmalate/(R)-2-methylmalate dehydratase large subunit: leuC; 3-isopropylmalate/(R)-2-methylmalate dehydratase small subunit: leuD.
4. D-erythro-3-Methylmalate => 2-Oxobutanoate. 2-Oxobutanoate + CO2 + NADH + H+ <=> D-erythro-3-Methylmalate + NAD+ (R00994, EC 1.1.1.85). Catalysed by 3-isopropylmalate dehydrogenase: leuB (M0C34_11850).

Leucine biosynthesis, 2-oxoisovalerate => 2-oxoisocaproate (module M00432, complete in this genome)
1. 3-Methyl-2-oxobutanoic acid + Acetyl-CoA => alpha-Isopropylmalate. alpha-Isopropylmalate + CoA <=> Acetyl-CoA + 3-Methyl-2-oxobutanoic acid + H2O (R01213, EC 2.3.3.13). Catalysed by 2-isopropylmalate synthase: leuA (M0C34_17550), leuA (M0C34_18260).
2. alpha-Isopropylmalate => (2R,3S)-3-Isopropylmalate. alpha-Isopropylmalate <=> 2-Isopropylmaleate + H2O (R03968, EC 4.2.1.33). Catalysed by 3-isopropylmalate/(R)-2-methylmalate dehydratase large subunit: leuC; 3-isopropylmalate/(R)-2-methylmalate dehydratase small subunit: leuD. Then: (2R,3S)-3-Isopropylmalate <=> 2-Isopropylmaleate + H2O (R04001, EC 4.2.1.33). Catalysed by 3-isopropylmalate/(R)-2-methylmalate dehydratase large subunit: leuC; 3-isopropylmalate/(R)-2-methylmalate dehydratase small subunit: leuD.
3. (2R,3S)-3-Isopropylmalate => 4-Methyl-2-oxopentanoate. (2R,3S)-3-Isopropylmalate + NAD+ <=> (2S)-2-Isopropyl-3-oxosuccinate + NADH + H+ (R04426, EC 1.1.1.85). Catalysed by 3-isopropylmalate dehydrogenase: leuB. Then: 4-Methyl-2-oxopentanoate + CO2 <=> (2S)-2-Isopropyl-3-oxosuccinate (R01652). Non-enzymatic.

Pyruvate oxidation, pyruvate => acetyl-CoA (module M00307, complete in this genome)
1. Pyruvate + Thiamin diphosphate => 2-(alpha-Hydroxyethyl)thiamine diphosphate. Pyruvate + Thiamin diphosphate <=> 2-(alpha-Hydroxyethyl)thiamine diphosphate + CO2 (R00014, EC 1.2.4.1, 2.2.1.6). Catalysed by pyruvate dehydrogenase E1 component: aceE (M0C34_17040); acetolactate synthase I/II/III large subunit: ilvG, M0C34_17525; acetolactate synthase I/III small subunit: ilvN; acetolactate synthase II small subunit: ilvM.
2. 2-(alpha-Hydroxyethyl)thiamine diphosphate + Enzyme N6-(lipoyl)lysine <=> [Dihydrolipoyllysine-residue acetyltransferase] S-acetyldihydrolipoyllysine + Thiamin diphosphate (R03270, EC 1.2.4.1). Catalysed by pyruvate dehydrogenase E1 component: aceE.
3. [Dihydrolipoyllysine-residue acetyltransferase] S-acetyldihydrolipoyllysine => Acetyl-CoA + Enzyme N6-(dihydrolipoyl)lysine. Acetyl-CoA + Enzyme N6-(dihydrolipoyl)lysine <=> CoA + [Dihydrolipoyllysine-residue acetyltransferase] S-acetyldihydrolipoyllysine (R02569, EC 2.3.1.12). Catalysed by pyruvate dehydrogenase E2 component (dihydrolipoyllysine-residue acetyltransferase): aceF (M0C34_17035).
Alternative to steps 1-3: Pyruvate => Acetyl-CoA. Pyruvate + CoA + NAD+ <=> Acetyl-CoA + CO2 + NADH + H+ (R00209, EC 1.2.1.104). Catalysed by pyruvate dehydrogenase E1 component: aceE; dihydrolipoyl dehydrogenase: lpdA (M0C34_17030), M0C34_20345; pyruvate dehydrogenase E2 component (dihydrolipoyllysine-residue acetyltransferase): aceF. Alternatively: 2 Reduced ferredoxin + Acetyl-CoA + CO2 + 2 H+ <=> 2 Oxidized ferredoxin + Pyruvate + CoA (R01196, EC 1.2.7.1). Catalysed by pyruvate-ferredoxin/flavodoxin oxidoreductase: nifJ (M0C34_13625). Alternatively: Pyruvate + CoA + Oxidized flavodoxin <=> Acetyl-CoA + CO2 + Reduced flavodoxin (R10866, EC 1.2.8.1). Catalysed by pyruvate-ferredoxin/flavodoxin oxidoreductase: nifJ.
4. Enzyme N6-(dihydrolipoyl)lysine => Enzyme N6-(lipoyl)lysine. Enzyme N6-(dihydrolipoyl)lysine + NAD+ <=> Enzyme N6-(lipoyl)lysine + NADH + H+ (R07618, EC 1.8.1.4). Catalysed by dihydrolipoyl dehydrogenase: lpdA, M0C34_20345.

Ornithine biosynthesis, glutamate => ornithine (module M00028, partly present)
1. L-Glutamate => N-Acetyl-L-glutamate. Acetyl-CoA + L-Glutamate <=> CoA + N-Acetyl-L-glutamate (R00259, EC 2.3.1.1). Catalysed by argininosuccinate lyase / amino-acid N-acetyltransferase: argH (M0C34_02190); amino-acid N-acetyltransferase: argA (M0C34_01405).
2. N-Acetyl-L-glutamate => N-Acetyl-L-glutamate 5-phosphate. ATP + N-Acetyl-L-glutamate <=> ADP + N-Acetyl-L-glutamate 5-phosphate (R02649, EC 2.7.2.8). Catalysed by acetylglutamate kinase: argB (M0C34_02175).
3. N-Acetyl-L-glutamate 5-phosphate => N-Acetyl-L-glutamate 5-semialdehyde. N-Acetyl-L-glutamate 5-semialdehyde + Orthophosphate + NADP+ <=> N-Acetyl-L-glutamate 5-phosphate + NADPH + H+ (R03443, EC 1.2.1.38). Catalysed by N-acetyl-gamma-glutamyl-phosphate reductase: argC (M0C34_02170).
4. N-Acetyl-L-glutamate 5-semialdehyde => N-Acetylornithine. N-Acetylornithine + 2-Oxoglutarate <=> N-Acetyl-L-glutamate 5-semialdehyde + L-Glutamate (R02283, EC 2.6.1.11). Catalysed by acetylornithine/N-succinyldiaminopimelate aminotransferase: M0C34_02490.
5. N-Acetylornithine => L-Ornithine. Reaction R00669 or R02282. No gene is listed for this step.

Further reactions
L-Aspartate => 4-Phospho-L-aspartate. ATP + L-Aspartate <=> ADP + 4-Phospho-L-aspartate (R00480, EC 2.7.2.4). Catalysed by aspartate kinase: M0C34_14325.
4-Phospho-L-aspartate => L-Aspartate 4-semialdehyde. L-Aspartate 4-semialdehyde + Orthophosphate + NADP+ <=> 4-Phospho-L-aspartate + NADPH + H+ (R02291, EC 1.2.1.11). Catalysed by aspartate-semialdehyde dehydrogenase: asd (M0C34_00270), M0C34_12050.
2-Oxoglutarate <=> L-Glutamate. L-Alanine + 2-Oxoglutarate <=> Pyruvate + L-Glutamate (R00258, EC 2.6.1.2). Catalysed by alanine-synthesizing transaminase: M0C34_06940.
Links 2-Oxoglutarate + L-Phenylalanine and L-Glutamate + Phenylpyruvate. L-Phenylalanine + 2-Oxoglutarate <=> Phenylpyruvate + L-Glutamate (R00694, EC 2.6.1.1). Catalysed by aspartate aminotransferase: M0C34_04325.
Links 2-Oxoglutarate + L-Tyrosine and L-Glutamate + 3-(4-Hydroxyphenyl)pyruvate. L-Tyrosine + 2-Oxoglutarate <=> 3-(4-Hydroxyphenyl)pyruvate + L-Glutamate (R00734, EC 2.6.1.1). Catalysed by aspartate aminotransferase: M0C34_04325.
2-Oxoglutarate => Succinyl-CoA. 2-Oxoglutarate + CoA + NAD+ <=> Succinyl-CoA + CO2 + NADH + H+ (R08549, EC 1.2.1.105). Catalysed by 2-oxoglutarate dehydrogenase E1 component: sucA (M0C34_11285); dihydrolipoyl dehydrogenase: lpdA, M0C34_20345; 2-oxoglutarate dehydrogenase E2 component (dihydrolipoamide succinyltransferase): odhB (M0C34_11280).
2-Oxoadipate => Glutaryl-CoA. 2-Oxoadipate + CoA + NAD+ <=> Glutaryl-CoA + CO2 + NADH + H+ (R01933, EC 1.2.1.-). Catalysed by dihydrolipoyl dehydrogenase: lpdA, M0C34_20345; 2-oxoglutarate dehydrogenase E2 component (dihydrolipoamide succinyltransferase): odhB.
2-Oxoadipate <=> L-2-Aminoadipate. L-2-Aminoadipate + 2-Oxoglutarate <=> 2-Oxoadipate + L-Glutamate (R01939, EC 2.6.1.39). Catalysed by 2-aminoadipate transaminase: M0C34_15295.
3-Methyl-2-oxobutanoic acid => 2-Methylpropanoyl-CoA. 3-Methyl-2-oxobutanoic acid + CoA + NAD+ <=> 2-Methylpropanoyl-CoA + CO2 + NADH + H+ (R01210, EC 1.2.1.25). Catalysed by dihydrolipoyl dehydrogenase: lpdA, M0C34_20345; 2-oxoisovalerate dehydrogenase E1 component: M0C34_07920.
2-Oxobutanoate <=> (S)-2-Aminobutanoate. (S)-2-Aminobutanoate + 2-Oxoglutarate <=> 2-Oxobutanoate + L-Glutamate (R10991, EC 2.6.1.42). Catalysed by branched-chain amino acid aminotransferase: M0C34_14810.
(S)-3-Methyl-2-oxopentanoic acid => (S)-2-Methylbutanoyl-CoA. (S)-3-Methyl-2-oxopentanoic acid + CoA + NAD+ <=> (S)-2-Methylbutanoyl-CoA + CO2 + NADH + H+ (R03171, EC 1.2.1.25). Catalysed by dihydrolipoyl dehydrogenase: lpdA, M0C34_20345; 2-oxoisovalerate dehydrogenase E1 component: M0C34_07920.
Oxaloacetate <=> L-Aspartate. L-Aspartate + 2-Oxoglutarate <=> Oxaloacetate + L-Glutamate (R00355, EC 2.6.1.1). Catalysed by aspartate aminotransferase: M0C34_04325.
alpha-Isopropylmalate => (2R,3S)-3-Isopropylmalate. (2R,3S)-3-Isopropylmalate <=> alpha-Isopropylmalate (R10170, EC 4.2.1.33). Catalysed by 3-isopropylmalate/(R)-2-methylmalate dehydratase large subunit: leuC; 3-isopropylmalate/(R)-2-methylmalate dehydratase small subunit: leuD.
(2R,3S)-3-Isopropylmalate => 4-Methyl-2-oxopentanoate. (2R,3S)-3-Isopropylmalate + NAD+ <=> 4-Methyl-2-oxopentanoate + CO2 + NADH + H+ (R10052, EC 1.1.1.85). Catalysed by 3-isopropylmalate dehydrogenase: leuB.
4-Methyl-2-oxopentanoate <=> L-Leucine. L-Leucine + 2-Oxoglutarate <=> 4-Methyl-2-oxopentanoate + L-Glutamate (R01090, EC 2.6.1.42). Catalysed by branched-chain amino acid aminotransferase: M0C34_14810.
4-Methyl-2-oxopentanoate => 3-Methylbutanoyl-CoA. 4-Methyl-2-oxopentanoate + CoA + NAD+ <=> 3-Methylbutanoyl-CoA + CO2 + NADH + H+ (R01651, EC 1.2.1.25). Catalysed by dihydrolipoyl dehydrogenase: lpdA, M0C34_20345; 2-oxoisovalerate dehydrogenase E1 component: M0C34_07920.
L-Alanine <=> Pyruvate. L-Alanine + Glyoxylate <=> Pyruvate + Glycine (R00369, EC 2.6.1.44, 2.6.1.-). Catalysed by alanine-glyoxylate transaminase / serine-glyoxylate transaminase / serine-pyruvate transaminase: M0C34_02555; 2-aminoadipate transaminase: M0C34_15295.
2-(2'-Methylthio)ethylmalic acid <=> 3-(2'-Methylthio)ethylmalic acid (R08620, EC 4.2.1.170). Catalysed by 3-isopropylmalate/(R)-2-methylmalate dehydratase large subunit: leuC.
Links 2-Oxo-5-methylthiopentanoic acid and Homomethionine. 2-Oxo-5-methylthiopentanoic acid + L-Amino acid <=> Homomethionine + 2-Oxo acid (R08622, EC 2.6.1.-). Catalysed by branched-chain amino acid aminotransferase: M0C34_14810.
2-(3'-Methylthio)propylmalic acid <=> 3-(3'-Methylthio)propylmalic acid (R08624, EC 4.2.1.170). Catalysed by 3-isopropylmalate/(R)-2-methylmalate dehydratase large subunit: leuC.
Links 2-Oxo-6-methylthiohexanoic acid and Dihomomethionine. 2-Oxo-6-methylthiohexanoic acid + L-Amino acid <=> Dihomomethionine + 2-Oxo acid (R08626, EC 2.6.1.-). Catalysed by branched-chain amino acid aminotransferase: M0C34_14810.
2-(4'-Methylthio)butylmalic acid <=> 3-(4'-Methylthio)butylmalic acid (R08628, EC 4.2.1.170). Catalysed by 3-isopropylmalate/(R)-2-methylmalate dehydratase large subunit: leuC.
2-(5'-Methylthio)pentylmalic acid <=> 3-(5'-Methylthio)pentylmalic acid (R08634, EC 4.2.1.170). Catalysed by 3-isopropylmalate/(R)-2-methylmalate dehydratase large subunit: leuC.
2-(6'-Methylthio)hexylmalic acid <=> 3-(6'-Methylthio)hexylmalic acid (R08641, EC 4.2.1.170). Catalysed by 3-isopropylmalate/(R)-2-methylmalate dehydratase large subunit: leuC.
2-(7'-Methylthio)heptylmalic acid <=> 3-(7'-Methylthio)heptylmalic acid (R08645, EC 4.2.1.170). Catalysed by 3-isopropylmalate/(R)-2-methylmalate dehydratase large subunit: leuC.

Modules complete in this genome
Valine/isoleucine biosynthesis, pyruvate => valine / 2-oxobutanoate => isoleucine (M00019)
Citrate cycle, first carbon oxidation, oxaloacetate => 2-oxoglutarate (M00010)
Citrate cycle, second carbon oxidation, 2-oxoglutarate => oxaloacetate (M00011)
Isoleucine biosynthesis, pyruvate => 2-oxobutanoate (M00535)
Leucine biosynthesis, 2-oxoisovalerate => 2-oxoisocaproate (M00432)
Pyruvate oxidation, pyruvate => acetyl-CoA (M00307)

Related pathways
Citrate cycle (TCA cycle); Arginine biosynthesis; Alanine, aspartate and glutamate metabolism; Glycine, serine and threonine metabolism; Cysteine and methionine metabolism; Valine, leucine and isoleucine biosynthesis; Lysine biosynthesis; Lysine degradation; Pyruvate metabolism; Propanoate metabolism; Methane metabolism
